One subsystem of SRR9274719.asm1 (Gibbons-Lab/2021_microbiome_course_data), a genome-scale metabolic model of an organism or community that the file does not name: 4 reactions and 8 genes.
The model file names no subsystems; reactions are grouped by the subsystem or pathway that their identifiers have in BiGG, VMH, KEGG or MetaCyc, so a group may be only a fragment of its pathway.

1. Methylglyoxal synthase, EC 4.2.3.3
   Dihydroxyacetone phosphate → Methylglyoxal + Phosphate  (cytosol)
   Genes: k141_12_112 (can also be spontaneous)

2. Aldose reductase (methylglyoxal), EC 1.1.1.-
   H+ + Methylglyoxal + NADPH → Acetol cytosol + NADP+  (cytosol)
   Genes: k141_28_49 or k141_34_130 or k141_41_122 or k141_41_71 or k141_41_79 or k141_48_97

3. D-Lactaldehyde:NAD+ 1-oxidoreductase, EC 1.1.1.78, 1.1.1.79
   H+ + Methylglyoxal + NADH → D-Lactaldehyde + NAD+  (cytosol)
   Genes: k141_28_49 or k141_41_71

4. Lacaldehyde reductase (R-propane-1,2-diol forming), EC 1.1.1.77
   H+ + D-Lactaldehyde + NADH ⇌ (R)-Propane-1,2-diol + NAD+  (cytosol)
   Genes: k141_28_49 or k141_38_7

Genes: k141_28_49, k141_34_130, k141_41_122, k141_41_71, k141_41_79, k141_48_97, k141_38_7, k141_12_112

Subsystem: Methylglyoxal Metabolism